Cardiolipin Biosynthesis CL(i-12:0/a-21:0/a-17:0/i-24:0)[rac] (SMP0369804)

Organism: Homo sapiens
Category: Metabolite Pathway / Metabolic

Summary
Cardiolipin (CL) is an important component of the inner mitochondrial membrane where it constitutes about 20% of the total lipid composition. It is essential for the optimal function of numerous enzymes that are involved in mitochondrial energy metabolism (Wikipedia). Cardiolipin biosynthesis occurs mainly in the mitochondria, but there also exists an alternative synthesis route for CDP-diacylglycerol that takes place in the endoplasmic reticulum. This second route may supplement this pathway. All membrane-localized enzymes are coloured dark green in the image. First, dihydroxyacetone phosphate (or glycerone phosphate) from glycolysis is used by the cytosolic enzyme glycerol-3-phosphate dehydrogenase [NAD(+)] to synthesize sn-glycerol 3-phosphate. Second, the mitochondrial outer membrane enzyme glycerol-3-phosphate acyltransferase esterifies an acyl-group to the sn-1 position of sn-glycerol 3-phosphate to form 1-acyl-sn-glycerol 3-phosphate (lysophosphatidic acid or LPA). Third, the enzyme 1-acyl-sn-glycerol-3-phosphate acyltransferase converts LPA into phosphatidic acid (PA or 1,2-diacyl-sn-glycerol 3-phosphate) by esterifying an acyl-group to the sn-2 position of the glycerol backbone. PA is then transferred to the inner mitochondrial membrane to continue cardiolipin synthesis. Fourth, magnesium-dependent phosphatidate cytidylyltransferase catalyzes the conversion of PA into CDP-diacylglycerol. Fifth, CDP-diacylglycerol--glycerol-3-phosphate 3-phosphatidyltransferase synthesizes phosphatidylglycerophosphate (PGP). Sixth, phosphatidylglycerophosphatase and protein-tyrosine phosphatase dephosphorylates PGP to form phosphatidylglycerol (PG). Last, cardiolipin synthase catalyzes the synthesis of cardiolipin by transferring a phosphatidyl group from a second CDP-diacylglycerol to PG. It requires a divalent metal cation cofactor.

Proteins
Glycerol-3-phosphate dehydrogenase [NAD(+)], cytoplasmic (GPD1, P21695); 1-Acyl-sn-glycerol-3-phosphate acyltransferase epsilon (AGPAT5, Q9NUQ2); Phosphatidate cytidylyltransferase 2 (CDS2, O95674); CDP-diacylglycerol--glycerol-3-phosphate 3-phosphatidyltransferase, mitochondrial (PGS1, Q32NB8); Phosphatidylglycerophosphatase and protein-tyrosine phosphatase 1 (PTPMT1, Q8WUK0); Cardiolipin synthase (CRLS1, Q9UJA2); Glycerol-3-phosphate acyltransferase

Genes in the diagram
GPAM

Metabolites
Anteisoheneicosanoyl-CoA; CDP-DG(a-17:0/i-24:0); CDP-DG(i-12:0/a-21:0); Coenzyme A; Cytidine monophosphate; Cytidine triphosphate; Dihydroxyacetone phosphate; Glycerol 3-phosphate; Hydrogen Ion; Isododecanoyl-CoA; LysoPA(i-12:0/0:0); NAD; NADH; PA(i-12:0/a-21:0); PG(16:0/16:0); PGP(i-12:0/a-21:0); Phosphate; Pyrophosphate; Water

Reactions among these elements
1. Dihydroxyacetone phosphate + NADH => Glycerol 3-phosphate + NAD; catalyst: Glycerol-3-phosphate dehydrogenase [NAD(+)], cytoplasmic (GPD1)
2. Isododecanoyl-CoA + Glycerol 3-phosphate => Coenzyme A + LysoPA(i-12:0/0:0); catalyst: Glycerol-3-phosphate acyltransferase (GPAM)
3. LysoPA(i-12:0/0:0) + Anteisoheneicosanoyl-CoA => PA(i-12:0/a-21:0) + Coenzyme A; catalyst: 1-Acyl-sn-glycerol-3-phosphate acyltransferase epsilon (AGPAT5)
4. Cytidine triphosphate + PA(i-12:0/a-21:0) => Pyrophosphate + CDP-DG(i-12:0/a-21:0); catalyst: Phosphatidate cytidylyltransferase 2 (CDS2)
5. CDP-DG(i-12:0/a-21:0) + Glycerol 3-phosphate => PGP(i-12:0/a-21:0) + Cytidine monophosphate; catalyst: CDP-diacylglycerol--glycerol-3-phosphate 3-phosphatidyltransferase, mitochondrial (PGS1)

References
PMID 16678169, PMID 21173190, PMID 22409430, PMID 18238778, PMID 16460752, PMID 24549054, PMID 7772607, PMID 14702039, PMID 17974005